SRR9205747.asm1 (Gibbons-Lab/2021_microbiome_course_data): Starch and sucrose metabolism
Organism: an organism or community that the file does not name
9 reactions and 8 genes.
The model file names no subsystems; reactions are grouped by the subsystem or pathway that their identifiers have in BiGG, VMH, KEGG or MetaCyc, so a group may be only a fragment of its pathway.

reaction | equation | compartment | EC | gene rule | PMID
Beta-glucosidase | Cellobiose + H2O <=> 2 D-Glucose | cytosol | 3.2.1.21, 3.2.1.74 | k141_62_90 or k141_86_55 | -
Maltose 6  phosphate glucosidase | H2O + Maltose 6'-phosphate <=> D-Glucose 6-phosphate + D-Glucose | cytosol | 3.2.1.122 | - | -
Beta-glucoside kinase | ATP + Cellobiose + H2O => ADP + D-Glucose 6-phosphate + D-Glucose + H+ | cytosol | - | k141_89_36 | -
Glycogen synthase  ADPGlc   4 units | 4 ADPglucose => 4 ADP + Glycogen 4 units linear glucan + 4 H+ | cytosol | - | - | -
1 4 alpha glucan branching enzyme  glyg4n   bglyg4n | Glycogen 4 units linear glucan => Branching glycogen 4 units | cytosol | - | - | -
Glycogen debranching enzyme  bglyg4n   glyg4n | Branching glycogen 4 units => Glycogen 4 units linear glucan | cytosol | - | k141_86_43 | -
Isoamylase | Branching glycogen 4 units + H2O => Maltotetraose | cytosol | - | k141_86_43 | -
Alpha glucosidase | H2O + Maltose => 2 D-Glucose | cytosol | 3.2.1.20 | k141_62_216 or k141_86_44 or k141_97_89 | -
PGMT_2 | Beta D Glucose 1 phosphate => D-Glucose 6-phosphate | cytosol | - | k141_34_279 | -